Pathway: Pentose phosphate pathway - Rhodococcus opacus B4
KEGG pathway rop00030
Organism: Rhodococcus opacus B4 (Prokaryotes > Bacteria > Actinomycetota > Rhodococcus)
Genes are placed on KEGG's reference pathway by orthology. The organism may not use every step.
Class: Metabolism > Carbohydrate metabolism

Pentose phosphate pathway (Pentose phosphate cycle) (module M00004, complete in this genome):
Step 1: beta-D-Glucose 6-phosphate => D-Glucono-1,5-lactone 6-phosphate. beta-D-Glucose 6-phosphate + NADP+ <=> D-Glucono-1,5-lactone 6-phosphate + NADPH + H+ (R02736, EC 1.1.1.363, 1.1.1.49). Catalysed by glucose-6-phosphate 1-dehydrogenase: zwf (ROP_57040), zwf (ROP_69650), zwf (ROP_20830). Alternatively: beta-D-Glucose 6-phosphate + NAD+ <=> D-Glucono-1,5-lactone 6-phosphate + NADH + H+ (R10907, EC 1.1.1.363). Catalysed by glucose-6-phosphate 1-dehydrogenase: zwf.
Step 2: D-Glucono-1,5-lactone 6-phosphate => 6-Phospho-D-gluconate. D-Glucono-1,5-lactone 6-phosphate + H2O <=> 6-Phospho-D-gluconate (R02035, EC 3.1.1.31). Catalysed by 6-phosphogluconolactonase: pgl (ROP_69630).
Step 3: 6-Phospho-D-gluconate => D-Ribulose 5-phosphate. 6-Phospho-D-gluconate + NADP+ <=> D-Ribulose 5-phosphate + CO2 + NADPH + H+ (R01528, EC 1.1.1.44). Catalysed by 6-phosphogluconate dehydrogenase: ROP_34850, gnd (ROP_70300). Alternatively: 6-Phospho-D-gluconate + NAD+ <=> D-Ribulose 5-phosphate + CO2 + NADH + H+ (R10221, EC 1.1.1.343). Catalysed by 6-phosphogluconate dehydrogenase: ROP_34850, gnd.
Step 4: D-Ribulose 5-phosphate <=> D-Xylulose 5-phosphate (R01529, EC 5.1.3.1). Catalysed by ribulose-phosphate 3-epimerase: rpe (ROP_69480).
Step 5: From the product of step 3: D-Ribulose 5-phosphate <=> D-Ribose 5-phosphate. D-Ribose 5-phosphate <=> D-Ribulose 5-phosphate (R01056, EC 5.3.1.6). Catalysed by ribose 5-phosphate isomerase A: rpiA (ROP_04970); ribose 5-phosphate isomerase B: rpiB (ROP_10920).
Step 6: D-Ribose 5-phosphate + D-Xylulose 5-phosphate <=> Sedoheptulose 7-phosphate + D-Glyceraldehyde 3-phosphate. Sedoheptulose 7-phosphate + D-Glyceraldehyde 3-phosphate <=> D-Ribose 5-phosphate + D-Xylulose 5-phosphate (R01641, EC 2.2.1.1). Catalysed by transketolase: tkt (ROP_69670), ROP_37130, ROP_37140.
Step 7: Sedoheptulose 7-phosphate + D-Glyceraldehyde 3-phosphate <=> D-Erythrose 4-phosphate + D-Fructose 6-phosphate (R08575, EC 2.2.1.2). Catalysed by transaldolase: tal (ROP_00750), tal (ROP_69660).
Step 8: D-Erythrose 4-phosphate + D-Xylulose 5-phosphate <=> D-Fructose 6-phosphate + D-Glyceraldehyde 3-phosphate. D-Fructose 6-phosphate + D-Glyceraldehyde 3-phosphate <=> D-Erythrose 4-phosphate + D-Xylulose 5-phosphate (R01067, EC 2.2.1.1). Catalysed by transketolase: tkt, ROP_37130, ROP_37140.
Step 9: D-Fructose 6-phosphate <=> alpha-D-Glucose 6-phosphate. alpha-D-Glucose 6-phosphate <=> D-Fructose 6-phosphate (R13199, EC 5.3.1.9). Catalysed by glucose-6-phosphate isomerase: pgi (ROP_56360).
Step 10: alpha-D-Glucose 6-phosphate <=> beta-D-Glucose 6-phosphate (R02739, EC 5.3.1.9). Catalysed by glucose-6-phosphate isomerase: pgi.

Entner-Doudoroff pathway, glucose-6P => glyceraldehyde-3P + pyruvate (module M00008, complete in this genome):
Step 1: beta-D-Glucose 6-phosphate => D-Glucono-1,5-lactone 6-phosphate. Reaction R02736 (zwf), as in step 1 of module M00004.
Step 2: D-Glucono-1,5-lactone 6-phosphate => 6-Phospho-D-gluconate. Reaction R02035 (pgl), as in step 2 of module M00004.
Step 3: 6-Phospho-D-gluconate => 2-Dehydro-3-deoxy-6-phospho-D-gluconate. 6-Phospho-D-gluconate <=> 2-Dehydro-3-deoxy-6-phospho-D-gluconate + H2O (R02036, EC 4.2.1.12). Catalysed by phosphogluconate dehydratase: edd (ROP_20820).
Step 4: 2-Dehydro-3-deoxy-6-phospho-D-gluconate <=> D-Glyceraldehyde 3-phosphate + Pyruvate (R05605, EC 4.1.2.14). Catalysed by 2-dehydro-3-deoxyphosphogluconate aldolase / (4S)-4-hydroxy-2-oxoglutarate aldolase: eda (ROP_20810), kdgA (ROP_24030), ROP_21900.

Formaldehyde assimilation, ribulose monophosphate pathway (module M00345, partly present):
Step 1: D-Ribulose 5-phosphate + Formaldehyde <=> D-arabino-Hex-3-ulose 6-phosphate. Reaction R05338. No gene is listed for this step.
Step 2: D-arabino-Hex-3-ulose 6-phosphate <=> D-Fructose 6-phosphate. Reaction R05339. No gene is listed for this step.
Step 3: D-Fructose 6-phosphate => D-Fructose 1,6-bisphosphate. ATP + D-Fructose 6-phosphate <=> ADP + D-Fructose 1,6-bisphosphate (R00756, EC 2.7.1.11). Catalysed by ATP-dependent phosphofructokinase / diphosphate-dependent phosphofructokinase: ROP_65320.
Step 4: D-Fructose 1,6-bisphosphate <=> D-Glyceraldehyde 3-phosphate. D-Fructose 1,6-bisphosphate <=> Glycerone phosphate + D-Glyceraldehyde 3-phosphate (R01068, EC 4.1.2.13). Catalysed by fructose-bisphosphate aldolase, class II: fbaA (ROP_56110), ROP_29620.

Further reactions:
D-Ribose 5-phosphate <=> 5-Phospho-alpha-D-ribose 1-diphosphate. ATP + D-Ribose 5-phosphate <=> AMP + 5-Phospho-alpha-D-ribose 1-diphosphate (R01049, EC 2.7.6.1). Catalysed by ribose-phosphate pyrophosphokinase: prs (ROP_57880).
2-Dehydro-3-deoxy-D-gluconate => 2-Dehydro-3-deoxy-6-phospho-D-gluconate. ATP + 2-Dehydro-3-deoxy-D-gluconate <=> ADP + 2-Dehydro-3-deoxy-6-phospho-D-gluconate (R01541, EC 2.7.1.45). Catalysed by 2-dehydro-3-deoxygluconokinase: ROP_21870, kdgK (ROP_24020).
D-Xylulose 5-phosphate => D-Glyceraldehyde 3-phosphate. D-Xylulose 5-phosphate + Orthophosphate <=> Acetyl phosphate + D-Glyceraldehyde 3-phosphate + H2O (R01621, EC 4.1.2.9). Catalysed by xylulose-5-phosphate/fructose-6-phosphate phosphoketolase: xfp (ROP_12030).
D-Fructose 6-phosphate <=> D-Fructose 1,6-bisphosphate. Diphosphate + D-Fructose 6-phosphate <=> Orthophosphate + D-Fructose 1,6-bisphosphate (R00764, EC 2.7.1.90). Catalysed by ATP-dependent phosphofructokinase / diphosphate-dependent phosphofructokinase: ROP_65320.
D-Fructose 1,6-bisphosphate => D-Fructose 6-phosphate. D-Fructose 1,6-bisphosphate + H2O <=> D-Fructose 6-phosphate + Orthophosphate (R00762, EC 3.1.3.11). Catalysed by fructose-1,6-bisphosphatase II: fbp (ROP_59270).
alpha-D-Glucose 6-phosphate <=> beta-D-Fructose 6-phosphate (R02740, EC 5.3.1.9). Catalysed by glucose-6-phosphate isomerase: pgi.
D-Gluconic acid => 6-Phospho-D-gluconate. ATP + D-Gluconic acid <=> ADP + 6-Phospho-D-gluconate (R01737, EC 2.7.1.12). Catalysed by gluconokinase: gntK (ROP_20760), gntK (ROP_28420).
D-Glucono-1,5-lactone => D-Gluconic acid. D-Glucono-1,5-lactone + H2O <=> D-Gluconic acid (R01519, EC 3.1.1.17). Catalysed by gluconolactonase: ROP_31330.
D-Ribose <=> D-Ribose 5-phosphate. ATP + D-Ribose <=> ADP + D-Ribose 5-phosphate (R01051, EC 2.7.1.15). Catalysed by ribokinase: rbsK (ROP_10250).
alpha-D-Ribose 1-phosphate <=> D-Ribose 5-phosphate (R01057, EC 5.4.2.2). Catalysed by phosphoglucomutase: pgm (ROP_64700).
2-Deoxy-D-ribose 5-phosphate <=> D-Glyceraldehyde 3-phosphate. 2-Deoxy-D-ribose 5-phosphate <=> D-Glyceraldehyde 3-phosphate + Acetaldehyde (R01066, EC 4.1.2.4). Catalysed by deoxyribose-phosphate aldolase: deoC (ROP_17650).
Deoxyribose <=> 2-Deoxy-D-ribose 5-phosphate. 2-Deoxy-D-ribose 5-phosphate + ADP <=> Deoxyribose + ATP (R02750, EC 2.7.1.15). Catalysed by ribokinase: rbsK.

Modules complete in this genome:
Pentose phosphate pathway (Pentose phosphate cycle) (M00004)
PRPP biosynthesis, ribose-5P => PRPP (M00005)
Pentose phosphate pathway, oxidative phase, glucose-6P => ribulose-5P (M00006)
Pentose phosphate pathway, non-oxidative phase, fructose-6P => ribose-5P (M00007)
Entner-Doudoroff pathway, glucose-6P => glyceraldehyde-3P + pyruvate (M00008)
